PlantCoreMetabolism v2.0.0 (ljs1002/A-role-for-fermentation-in-aerobic-conditions-as-revealed-by-computational-analysis): genome-scale metabolic model of an organism or community that the file does not name
File PlantCoreMetabolism_v2_0_0.xml in the GitHub repository ljs1002/A-role-for-fermentation-in-aerobic-conditions-as-revealed-by-computational-analysis.

The model has 923 reactions, 881 metabolites and 0 genes. Metabolites by compartment: plastid 315, cytoplasm 262, mitochondrion 124, peroxisome 56, biomass 55, vacuole 39, extracellular 14, endoplasmic reticulum 6, mitochondrion innermembrane interacting with cristal space 4, mitochondrion innermembrane interacting with inter membrane space 4, thylakoid 1, mitochondrial intermembrane space 1.

Subsystems (reactions, genes):
- Reactions with no subsystem: 423, 0
- fattyacidbiosynthesis: 60, 0
- biosynthesisofphenolics: 24, 0
- gluconeogenesis: 23, 0
- TCAcyclevariationIV: 23, 0
- tRNAchargingpathway: 20, 0
- glycolysisI: 20, 0
- glycolysisIV(plantcytosol): 18, 0
- Calvin-Benson-Basshamcycle: 18, 0
- TCAcyclevariationIII(eukaryotic): 17, 0
- formaldehydeassimilationIII(dihydroxyacetonecycle): 16, 0
- Exchange and demand reactions: 15, 0
- Rubiscoshunt: 14, 0
- formylTHFbiosynthesisI: 13, 0
- glyoxylatecycle: 12, 0
- formylTHFbiosynthesisII: 12, 0
- folatetransformations: 11, 0
- histidinebiosynthesis: 10, 0
- superpathwayofglyoxylatecycle: 9, 0
- guanosinenucleotidesless thanigreater thandenovoless than/igreater thanbiosynthesis: 9, 0
- sucrosedegradationIII: 9, 0
- photorespiration: 9, 0
- lysinebiosynthesisVI: 8, 0
- aerobicrespiration--electrondonorII: 8, 0
- purinedegradationII(anaerobic): 8, 0
- aspartatedegradationII: 8, 0
- argininebiosynthesisII(acetylcycle): 7, 0
- aerobicrespiration--electrondonorIII: 7, 0
- leucinebiosynthesis: 7, 0
- chorismatebiosynthesis: 7, 0
- adenosinenucleotidesless thanigreater thandenovoless than/igreater thanbiosynthesis: 7, 0
- ascorbateglutathionecycle: 7, 0
- chlorophyllcycle: 7, 0
- tryptophanbiosynthesis: 6, 0
- starchbiosynthesis: 6, 0
- isoleucinebiosynthesisI(fromthreonine): 6, 0
- glyoxylatecycle, TCAcyclevariationIII(eukaryotic), TCAcyclevariationIV: 6, 0
- pentosephosphatepathway(non-oxidativebranch): 6, 0
- valinedegradationI: 6, 0
- citrullinebiosynthesis: 6, 0
- argininedegradationVI(arginase2pathway): 6, 0
- leucinedegradationI: 6, 0
- pentosephosphatepathway(oxidativebranch): 6, 0
- prolinebiosynthesisII(fromarginine): 6, 0
- Phosphatidylglycerolbiosynthesis: 6, 0
- argininebiosynthesisIII: 5, 0
- isoleucinebiosynthesisIV: 5, 0
- 5-aminoimidazoleribonucleotidebiosynthesisII: 5, 0
- ureacycle: 5, 0
- pyrimidineribonucleotidesinterconversion: 5, 0
- tyrosinedegradationI: 5, 0
- inosine-5'-phosphatebiosynthesisII: 5, 0
- nitratereductionII(assimilatory): 5, 0
- C4photosyntheticcarbonassimilationcycle: 5, 0
- isoleucinedegradationI: 5, 0
- oxidativeethanoldegradationI: 5, 0
- GDP-glucosebiosynthesis: 5, 0
- sucrosebiosynthesis: 5, 0
- starchdegradation: 5, 0
- prolinebiosynthesisIII: 5, 0
- prolinebiosynthesisI: 5, 0
- valinebiosynthesis: 5, 0
- ammoniaassimilationcycleII: 5, 0
- oxidativeethanoldegradationIII: 5, 0
- glycolysisI, gluconeogenesis, glycolysisIV(plantcytosol), formaldehydeassimilationIII(dihydroxyacetonecycle), Calvin-Benson-Basshamcycle: 4, 0
- xanthophyllcycle, antheraxanthinandviolaxanthinbiosynthesis: 4, 0
- antheraxanthinandviolaxanthinbiosynthesis: 4, 0
- xanthophyllcycle: 4, 0
- cholinebiosynthesisI: 4, 0
- NAD/NADHphosphorylationanddephosphorylation: 4, 0
- alaninedegradationII(toD-lactate): 4, 0
- glutamatedegradationIV: 4, 0
- colanicacidbuildingblocksbiosynthesis: 4, 0
- GDP-mannosebiosynthesisI: 4, 0
- GDP-mannosebiosynthesisII: 4, 0
- &beta: 4, 0
- -alaninebiosynthesisII: 4, 0
- β-alaninebiosynthesisII: 4, 0
- cysteinebiosynthesisI: 4, 0
- Rubiscoshunt, glycolysisI, gluconeogenesis, glycolysisIV(plantcytosol): 4, 0
- pentosephosphatepathway(non-oxidativebranch), Rubiscoshunt, pentosephosphatepathway(partial), formaldehydeassimilationIII(dihydroxyacetonecycle), Calvin-Benson-Basshamcycle: 4, 0
- pentosephosphatepathway(partial): 4, 0
- inosine-5'-phosphatebiosynthesisII, inosine-5'-phosphatebiosynthesisI: 4, 0
- inosine-5'-phosphatebiosynthesisI: 4, 0
- nitratereductionVI(assimilatory): 4, 0
- homoserinebiosynthesis: 4, 0
- argininedegradationI(arginasepathway): 4, 0
- uridine-5'-phosphatebiosynthesis: 4, 0
- purinedegradationIII(anaerobic): 4, 0
- glycogendegradationI: 4, 0
- glucoseandglucose-1-phosphatedegradation: 4, 0
- argininebiosynthesisIV: 4, 0
- folatepolyglutamylationI: 4, 0
- aspartatedegradationII, gluconeogenesis, superpathwayofglyoxylatecycle, glyoxylatecycle, TCAcyclevariationIII(eukaryotic), TCAcyclevariationIV: 4, 0
- aspartatedegradationII, glutamatedegradationII, TCAcyclevariationIV: 4, 0
- glutamatedegradationII: 4, 0
- argininebiosynthesisIII, ornithinebiosynthesis, argininebiosynthesisII(acetylcycle): 3, 0
- ornithinebiosynthesis: 3, 0
- phosphatidylcholinebiosynthesisII: 3, 0
- alaninedegradationII(toD-lactate), alaninebiosynthesisII: 3, 0
- alaninebiosynthesisII: 3, 0
- isoleucinebiosynthesisI(fromthreonine), isoleucinebiosynthesisIV: 3, 0
- serinebiosynthesis: 3, 0
- tyrosinebiosynthesisII: 3, 0
- fattyacidbiosynthesisinitiationI: 3, 0
- removalofsuperoxideradicals: 3, 0
- salvagepathwaysofpurinenucleosidesII(plant): 3, 0
- methioninebiosynthesisI: 3, 0
- cyanatedegradation: 3, 0
- lysinedegradationII: 3, 0
- argininebiosynthesisI: 3, 0
- phenylalaninebiosynthesisII: 3, 0
- sulfatereductionII(assimilatory): 3, 0
- glutathioneredoxreactionsI: 3, 0
- formaldehydeoxidationV(tetrahydrofolatepathway): 3, 0
- galactosedegradationII: 3, 0
- UDP-D-glucuronatebiosynthesis(fromless thanigreater thanmyoless than/igreater than-inositol): 3, 0
- tetrahydrofolatebiosynthesisI: 3, 0
- formylTHFbiosynthesisI, formylTHFbiosynthesisII, folatetransformations, glycinebiosynthesisI, purinedegradationII(anaerobic), folatepolyglutamylationI, photorespiration: 3, 0
- glycinebiosynthesisI: 3, 0
- photosynthesislightreactions: 3, 0
- nitratereductionII(assimilatory), glutaminebiosynthesis, ammoniaassimilationcycleII, nitratereductionVI(assimilatory): 3, 0
- glutaminebiosynthesis: 3, 0
- tyrosinebiosynthesisI: 3, 0
- methioninebiosynthesisII: 3, 0
- aerobicrespiration--electrondonorIII, aerobicrespiration--electrondonorII, NADHtocytochromeless_thanigreater_thanboless_than/igreater_thanoxidaseelectrontransfer, NADHtocytochromeless_thanigreater_thanbdless_than/igreater_thanoxidaseelectrontransfer, NAD/NADHphosphorylationanddephosphorylation: 2, 0
- NADHtocytochromeless thanigreater thanbdless than/igreater thanoxidaseelectrontransfer: 2, 0
- NADHtocytochromeless thanigreater thanboless than/igreater thanoxidaseelectrontransfer: 2, 0
- Rubiscoshunt, Calvin-Benson-Basshamcycle: 2, 0
- superpathwayofglyoxylatecycle, TCAcyclevariationIII(eukaryotic), TCAcyclevariationIV: 2, 0
- methylerythritolphosphatepathway: 2, 0
- starchbiosynthesis, glycogenbiosynthesisI(fromADP-D-Glucose): 2, 0
- glycogenbiosynthesisI(fromADP-D-Glucose): 2, 0
- less thanigreater thanmyoless than/igreater than-inositolbiosynthesis: 2, 0
- glutamatedegradationIV, 4-aminobutyratedegradationI: 2, 0
- 4-aminobutyratedegradationI: 2, 0
- CDP-diacylglycerolbiosynthesisII: 2, 0
- GDP-mannosemetabolism: 2, 0
- ascorbatebiosynthesisI(L-galactosepathway): 2, 0
- pyrimidineribonucleotidesinterconversion, salvagepathwaysofpyrimidineribonucleotides: 2, 0
- salvagepathwaysofpyrimidineribonucleotides: 2, 0
- lysinebiosynthesisVI, homoserinebiosynthesis: 2, 0
- purinedegradationI(aerobic): 2, 0
- formylTHFbiosynthesisI, formylTHFbiosynthesisII, folatetransformations, methioninebiosynthesisI: 2, 0
- glycolysisI, glycolysisIV(plantcytosol), formaldehydeassimilationIII(dihydroxyacetonecycle), Calvin-Benson-Basshamcycle: 2, 0
- methioninedegradationI(tohomocysteine): 2, 0
- less thanigreater thanSless than/igreater than-adenosyl-L-methioninecycle: 2, 0
- coniferinmetabolism: 2, 0
- glycolysisI, gluconeogenesis, formaldehydeassimilationIII(dihydroxyacetonecycle), Calvin-Benson-Basshamcycle: 2, 0
- purinedegradationIII(anaerobic), purinedegradationII(anaerobic), formateoxidationtoCOless_thansubgreater_than2less_than/subgreater_than: 2, 0
- formateoxidationtoCOless thansubgreater than2less than/subgreater than: 2, 0
- sucrosebiosynthesis, glycogendegradationI, glycogendegradationII, starchbiosynthesis, starchdegradation, GDP-glucosebiosynthesis, sucrosedegradationIII, glucoseandglucose-1-phosphatedegradation: 2, 0
- glycogendegradationII: 2, 0
- Rubiscoshunt, glycolysisI, glycolysisIV(plantcytosol): 2, 0
- isoleucinebiosynthesisI(fromthreonine), isoleucinebiosynthesisIV, isoleucinedegradationI, isoleucinedegradationII: 2, 0
- isoleucinedegradationII: 2, 0
- ureacycle, citrulline-nitricoxidecycle, argininebiosynthesisIII, argininebiosynthesisIV, argininebiosynthesisI, argininebiosynthesisII(acetylcycle): 2, 0
- citrulline-nitricoxidecycle: 2, 0
- tyrosinebiosynthesisIII: 2, 0
- gluconeogenesis, C4photosyntheticcarbonassimilationcycle: 2, 0
- aerobicrespiration--electrondonorIII, aerobicrespiration--electrondonorII, superpathwayofglyoxylatecycle, TCAcyclevariationIII(eukaryotic), TCAcyclevariationIV: 2, 0
- superpathwayofglycolysis,pyruvatedehydrogenase,TCA,andglyoxylatebypass, pyruvatefermentationtoacetateII: 2, 0
- andglyoxylatebypass: 2, 0
- TCA cycle I (prokaryotic): 2, 0
- pyruvatedehydrogenase: 2, 0
- superpathwayofglycolysis: 2, 0
- pyruvatefermentationtoacetateII: 2, 0
- UDP-D-xylosebiosynthesis: 2, 0
- CDP-diacylglycerolbiosynthesisI: 2, 0
- prolinebiosynthesisI, prolinebiosynthesisIII, prolinebiosynthesisII(fromarginine), argininedegradationVI(arginase2pathway): 2, 0
- ascorbateglutathionecycle, glutathioneredoxreactionsI, glutathioneredoxreactionsII: 2, 0
- glutathioneredoxreactionsII: 2, 0
- GDP-mannosebiosynthesisI, glycolysisI, gluconeogenesis, starchbiosynthesis, sucrosedegradationIII, sorbitolbiosynthesisI, GDP-mannosebiosynthesisII: 2, 0
- sorbitolbiosynthesisI: 2, 0
- triacylglycerolbiosynthesis: 2, 0
- glycolysisI, gluconeogenesis, glycolysisIV(plantcytosol), formaldehydeassimilationIII(dihydroxyacetonecycle): 2, 0
- threoninebiosynthesisfromhomoserine: 2, 0
- citrullinedegradation: 2, 0
- glycogendegradationI, trehalosedegradationII(trehalase), glycolysisIII, GDP-glucosebiosynthesis, trehalosedegradationV, glucoseandglucose-1-phosphatedegradation: 2, 0
- trehalosedegradationII(trehalase): 2, 0
- glycolysisIII: 2, 0
- trehalosedegradationV: 2, 0
- leucinedegradationI, leucinebiosynthesis, leucinedegradationIII: 2, 0
- leucinedegradationIII: 2, 0
- valinedegradationI, valinedegradationII, valinebiosynthesis: 2, 0
- valinedegradationII: 2, 0
- glycolysisI, glycolysisIV(plantcytosol): 2, 0
- oxidativeethanoldegradationIII, oxidativeethanoldegradationI: 2, 0
- oxidativeethanoldegradationIII, oxidativeethanoldegradationI, acetateconversiontoacetyl-CoA: 2, 0
- acetateconversiontoacetyl-CoA: 2, 0
- phosphatidylethanolaminebiosynthesisII: 2, 0
- homocysteineandcysteineinterconversion: 2, 0
- prolinebiosynthesisI, citrullinebiosynthesis, prolinebiosynthesisIII, prolinebiosynthesisII(fromarginine), argininedegradationI(arginasepathway), argininedegradationVI(arginase2pathway): 2, 0
- Lysophosphatidylcholinebiosynthesis: 2, 0
- monogalactosyldiacylglycerolbiosynthesis: 2, 0
- cholinebiosynthesisI, phosphatidylcholinebiosynthesisII, phosphatidylcholinebiosynthesisIV: 1, 0
- phosphatidylcholinebiosynthesisIV: 1, 0
- polyhydroxybutyratebiosynthesis, mevalonatepathway: 1, 0
- mevalonatepathway: 1, 0
- polyhydroxybutyratebiosynthesis: 1, 0
- glycinebiosynthesisIII: 1, 0
- fructandegradation: 1, 0
- glycolateandglyoxylatedegradationII, glyoxylatecycle: 1, 0
- glycolateandglyoxylatedegradationII: 1, 0
- ureadegradationII: 1, 0
- tetrapyrrolebiosynthesisI, tRNAchargingpathway: 1, 0
- tetrapyrrolebiosynthesisI: 1, 0
- isoleucinebiosynthesisI(fromthreonine), hypoglycinbiosynthesis: 1, 0
- hypoglycinbiosynthesis: 1, 0
- GDP-mannosebiosynthesisI, colanicacidbuildingblocksbiosynthesis, D-mannosedegradation, ascorbatebiosynthesisI(L-galactosepathway), mannitoldegradationII, GDP-mannosemetabolism, GDP-mannosebiosynthesisII: 1, 0
- mannitoldegradationII: 1, 0
- D-mannosedegradation: 1, 0
- vitaminEbiosynthesis, tyrosinedegradationI: 1, 0
- vitaminEbiosynthesis: 1, 0
- nitratereductionII(assimilatory), nitratereductionVI(assimilatory): 1, 0
- ureacycle, citrullinebiosynthesis, argininedegradationI(arginasepathway), argininedegradationVII(arginase3pathway), argininedegradationVI(arginase2pathway): 1, 0
- argininedegradationVII(arginase3pathway): 1, 0
- prolinedegradationII: 1, 0
- uratebiosynthesis, guanosinenucleotidesless_thanigreater_thandenovoless_than/igreater_thanbiosynthesis, purinedegradationI(aerobic), salvagepathwaysofpurinenucleosidesII(plant): 1, 0
- uratebiosynthesis: 1, 0
- GDP-mannosebiosynthesisI, colanicacidbuildingblocksbiosynthesis, ascorbatebiosynthesisI(L-galactosepathway), GDP-mannosemetabolism, GDP-mannosebiosynthesisII: 1, 0
- methioninedegradationI(tohomocysteine), less_thanigreater_thanSless_than/igreater_than-adenosyl-L-methioninecycle: 1, 0
- pyruvatefermentationtoethanolII, oxidativeethanoldegradationI: 1, 0
- pyruvatefermentationtoethanolII: 1, 0
- methioninedegradationI(tohomocysteine), S-adenosylmethioninebiosynthesis, ethylenebiosynthesisfrommethionine, less_thanigreater_thanSless_than/igreater_than-adenosyl-L-methioninecycle, 2'-deoxymugineicacidphytosiderophorebiosynthesis: 1, 0
- 2'-deoxymugineicacidphytosiderophorebiosynthesis: 1, 0
- S-adenosylmethioninebiosynthesis: 1, 0
- ethylenebiosynthesisfrommethionine: 1, 0
- TCAcyclevariationIII(eukaryotic), TCAcyclevariationIV: 1, 0
- L-cysteinedegradationII: 1, 0
- gluconeogenesis, superpathwayofglyoxylatecycle: 1, 0
- phenylalaninebiosynthesisII, tyrosinebiosynthesisII, tyrosinebiosynthesisIII: 1, 0
- cellulosebiosynthesis: 1, 0
- sulfatereductionI(assimilatory), sulfatereductionIII(dissimilatory), sulfiteoxidationIII, sulfatereductionII(assimilatory), sulfateactivationforsulfonation: 1, 0
- sulfatereductionI(assimilatory): 1, 0
- sulfatereductionIII(dissimilatory): 1, 0
- sulfateactivationforsulfonation: 1, 0
- sulfiteoxidationIII: 1, 0
- asparaginedegradationI: 1, 0
- Cholinebiosynthesis: 1, 0
- glycolateandglyoxylatedegradationI, photorespiration: 1, 0
- glycolateandglyoxylatedegradationI: 1, 0
- formylTHFbiosynthesisI, folatetransformations: 1, 0
- citrullinebiosynthesis, prolinebiosynthesisIII, prolinebiosynthesisII(fromarginine), argininebiosynthesisIV, argininedegradationI(arginasepathway), argininedegradationVI(arginase2pathway): 1, 0
- CDP-diacylglycerolbiosynthesisI, CDP-diacylglycerolbiosynthesisII: 1, 0
- PCbiosynthesis: 1, 0
- formylTHFbiosynthesisI, formylTHFbiosynthesisII, folatetransformations, purinedegradationIII(anaerobic), purinedegradationII(anaerobic), folatepolyglutamylationI, formaldehydeoxidationV(tetrahydrofolatepathway): 1, 0
- sucrosebiosynthesis, colanicacidbuildingblocksbiosynthesis, galactosedegradationII, UDP-galactosebiosynthesis(salvagepathwayfromgalactoseusingUDP-glucose), glycogenbiosynthesisII(fromUDP-D-Glucose), sucrosedegradationIII: 1, 0
- glycogenbiosynthesisII(fromUDP-D-Glucose): 1, 0
- UDP-galactosebiosynthesis(salvagepathwayfromgalactoseusingUDP-glucose): 1, 0
- PEbiosynthesis: 1, 0
- leucinedegradationI, mevalonatedegradation: 1, 0
- mevalonatedegradation: 1, 0
- formylTHFbiosynthesisI, tetrahydrofolatebiosynthesisII, formylTHFbiosynthesisII, tetrahydrofolatebiosynthesisI: 1, 0
- tetrahydrofolatebiosynthesisII: 1, 0
- CDP-diacylglycerolbiosynthesisI, triacylglycerolbiosynthesis: 1, 0
- glycinebiosynthesisIV: 1, 0
- cholinebiosynthesisI, phosphatidylcholinebiosynthesisII: 1, 0
- pentosephosphatepathway(non-oxidativebranch), Rubiscoshunt, formaldehydeassimilationIII(dihydroxyacetonecycle): 1, 0
- 5-aminoimidazoleribonucleotidebiosynthesisII, tetrahydrofolatebiosynthesisI: 1, 0
- sucrosedegradationIII, sucrosedegradationI: 1, 0
- sucrosedegradationI: 1, 0
- UDP-D-xylosebiosynthesis, colanicacidbuildingblocksbiosynthesis, galactosedegradationII: 1, 0
- glutamatedegradationIV, glutamatedependentacidresistance: 1, 0
- glutamatedependentacidresistance: 1, 0
- formylTHFbiosynthesisI, formylTHFbiosynthesisII, folatetransformations, photorespiration: 1, 0
- asparaginebiosynthesisII: 1, 0
- glutamatebiosynthesisV, ammoniaassimilationcycleII: 1, 0
- glutamatebiosynthesisV: 1, 0
- prolinebiosynthesis: 1, 0
- thioredoxinpathway: 1, 0
- xylanbiosynthesis: 1, 0
- PRPPbiosynthesisI: 1, 0
- formylTHFbiosynthesisI, formylTHFbiosynthesisII, folatetransformations: 1, 0
- cholinebiosynthesisIII, phosphatidylcholinebiosynthesisI, phosphatidylcholinebiosynthesisII: 1, 0
- phosphatidylcholinebiosynthesisI: 1, 0
- cholinebiosynthesisIII: 1, 0
- phenylalaninebiosynthesisI, phenylalaninebiosynthesisII, tyrosinebiosynthesisI, tyrosinebiosynthesisII, tyrosinebiosynthesisIII: 1, 0
- phenylalaninebiosynthesisI: 1, 0
- glutamatebiosynthesisIV, ammoniaassimilationcycleII: 1, 0
- glutamatebiosynthesisIV: 1, 0
- formylTHFbiosynthesisI, formylTHFbiosynthesisII, folatetransformations, purinedegradationIII(anaerobic), purinedegradationII(anaerobic), tetrahydrofolatebiosynthesisI, formaldehydeoxidationV(tetrahydrofolatepathway): 1, 0
- tyrosinedegradationIII, tyrosinebiosynthesisI: 1, 0
- tyrosinedegradationIII: 1, 0
- threoninebiosynthesisfromhomoserine, methioninebiosynthesisII: 1, 0
- chlorophyllcycle, chlorophyllless_thanigreater_thanaless_than/igreater_thanbiosynthesisI: 1, 0
- chlorophyllless thanigreater thanaless than/igreater thanbiosynthesisI: 1, 0
- gluconeogenesis, C4photosyntheticcarbonassimilationcycle, TCAcyclevariationIV: 1, 0
- citrullinedegradation, ureacycle, citrullinebiosynthesis, prolinebiosynthesisII(fromarginine), argininebiosynthesisIV, argininebiosynthesisI, argininebiosynthesisII(acetylcycle): 1, 0
- sulfiteoxidationIV: 1, 0
- pentosephosphatepathway(non-oxidativebranch), Rubiscoshunt, formaldehydeassimilationIII(dihydroxyacetonecycle), Calvin-Benson-Basshamcycle: 1, 0
- Fe(III)-reductionandFe(II)transport: 1, 0
- formylTHFbiosynthesisI, formylTHFbiosynthesisII: 1, 0
- acetyl-CoAbiosynthesis(fromcitrate): 1, 0
- purinedegradationI(aerobic), salvagepathwaysofpurinenucleosidesII(plant): 1, 0
- prolinebiosynthesisI, citrullinebiosynthesis: 1, 0
- 4-hydroxyphenylpyruvatebiosynthesis, tyrosinedegradationI: 1, 0
- 4-hydroxyphenylpyruvatebiosynthesis: 1, 0
- less_thanigreater_thanmyoless_than/igreater_than-inositolbiosynthesis, lipid-independentphytatebiosynthesis: 1, 0
- lipid-independentphytatebiosynthesis: 1, 0
- galactosedegradationII, sucrosedegradationIII: 1, 0
- phosphatidylethanolaminebiosynthesisII, cholinebiosynthesisI: 1, 0
- methioninebiosynthesisI, methioninebiosynthesisII, homocysteineandcysteineinterconversion: 1, 0
- formylTHFbiosynthesisI, formylTHFbiosynthesisII, folatetransformations, purinedegradationII(anaerobic), formaldehydeoxidationV(tetrahydrofolatepathway): 1, 0
- Triacylglycerolbiosynthesis: 1, 0
- digalactosyldiacylglycerolbiosynthesis: 1, 0
- Lysophosphatidylglycerolbiosynthesis: 1, 0
- Phosphatidylinositolbiosynthesis: 1, 0

Biomass reaction Biomass_tx: 0.207132 pTYR + 0.145426 pILE + 0.226147 pGLU + 1.8 K + 0.236522 pTHR + 0.167373 pHIS + 0.198098 pPHE + 0.232604 pALA + 0.33684 pSER + 0.00534007 pLEU + 0.58 Mg + 0.341537 pLYS + 0.158572 pVAL + 0.142032 pMET + 0.88 Ca + 0.144716 pASN + 0.132549 pGLN + 0.177173 pARG + 0.385554 pASP + 0.230941 pGLY =>

Biomass reaction AraCoreBiomass: 0.771152 FattyAcid + 0.140571 sSUCROSE + 0.29439 pGLU + 0.206566 pTHR + 0.165404 pTYR + 0.0787758 pHIS + 0.248709 pARG + 0.352527 Glycerol + 0.317162 sGLU + 0.364526 pSER + 0.00569181 sFUM + 0.45611 pALA + 0.206566 pGLY + 0.237379 pPHE + 0.348854 sGLN + 0.58 Mg + 5.24035 Cellulose + 0.312042 pVAL + 0.244231 pASN + 0.108684 pMET + 0.256442 pLYS + 0.066457 sSUC + 1.8 K + 0.455158 sALA + 0.429659 sMAL + 1.13494 Xylan + 0.263721 sCIT + 0.88 Ca + 0.29439 pGLN + 0.737378 Starch + 0.0963597 sGABA + 0.0936481 sASP + 0.359404 pLEU + 0.244231 pASP + 0.164931 pILE =>